One subsystem of 1382923.3 (emmamglass/Bacterial_Pathogens_GENRE_Database), a genome-scale metabolic model of Helicobacter pylori oki154: 10 reactions and 12 genes.
The model file names no subsystems; reactions are grouped by the subsystem or pathway that their identifiers have in BiGG, VMH, KEGG or MetaCyc, so a group may be only a fragment of its pathway.
Identifiers like hpz:HPKB_0830 are KEGG genes, often of other species, which seem to stand in for this genome's matching genes.

1. (S)-2,3,4,5-tetrahydropyridine-2,6-dicarboxylate:NAD(P)+ oxidoreductase, EC 1.3.1.26
   tetrahydrodipicolinate + NAD <=> Dihydrodipicolinate + NADH + H+  (cytosol)
   Genes: hpz:HPKB_0830 or hpyg:HPOKI673_02740

2. (S)-2,3,4,5-tetrahydropyridine-2,6-dicarboxylate:NAD(P)+ oxidoreductase, EC 1.3.1.26
   NADP + tetrahydrodipicolinate <=> NADPH + H+ + Dihydrodipicolinate  (cytosol)
   Genes: hpz:HPKB_0830 or hpyg:HPOKI673_02740

3. N-Succinyl-LL-2,6-diaminoheptanedioate amidohydrolase, EC 3.5.1.18
   N-Succinyl-L-2,6-diaminopimelate + H2O <=> LL-2,6-Diaminopimelate + Succinate  (cytosol)
   Genes: hpye:HPOKI154_01160

4. DAPE, EC 5.1.1.7
   LL-2,6-Diaminopimelate <=> meso-2,6-Diaminopimelate  (cytosol)
   Genes: hpye:HPOKI154_02905

5. DAP-decarboxylase, EC 4.1.1.20
   meso-2,6-Diaminopimelate + H+ => L-Lysine + CO2  (cytosol)
   Genes: hpye:HPOKI154_01575

6. N6-(L-1,3-Dicarboxypropyl)-L-Lysine:Nad+ Oxidoreductase (L-Lysine-Forming), EC 1.5.1.7
   Saccharopine + H2O + NAD <=> NADH + 2-Oxoglutarate + L-Lysine + H+  (cytosol)
   Genes: hpyo:HPOK113_1421

7. N-Succinyl-L-2,6-Diaminoheptanedioate:2-Oxoglutarate Amino-Transferase, EC 2.6.1.17
   2-Oxoglutarate + N-Succinyl-L-2,6-diaminopimelate <=> N-Succinyl-L-2-amino-6-oxopimelate + L-Glutamate  (cytosol)
   Genes: hcl:NCTC13205_00032

8. Succinyl-Coa:2,3,4,5-Tetrahydropyridine-2,6-Dicarboxylate N-Succinyltransferase, EC 2.3.1.117
   H2O + Succinyl-CoA + tetrahydrodipicolinate <=> N-Succinyl-L-2-amino-6-oxopimelate + CoA  (cytosol)
   Genes: hpye:HPOKI154_03205

9. Udp-N-Acetylmuramoyl-L-Alanyl-D-Glutamate:(L)-Meso-2,6-Diaminoheptanedioate Gamma-Ligase (Adp-Forming), EC 6.3.2.13
   UDP-N-acetylmuramoyl-L-alanyl-D-glutamate + ATP + meso-2,6-Diaminopimelate => UDP-N-acetylmuramoyl-L-alanyl-D-gamma-glutamyl-meso-2-6-diaminopimelate + ADP + Phosphate + H+  (cytosol)
   Genes: hpye:HPOKI154_07475

10. UDP-N-acetylmuramoyl-L-alanyl-D-glutamyl-meso-2,6-diaminopimeloyl-D-alanyl-D-alanine synthetase, EC 6.3.2.10, 6.3.2.15
   Ala-Ala + ATP + UDP-N-acetylmuramoyl-L-alanyl-D-gamma-glutamyl-meso-2-6-diaminopimelate <=> ADP + Phosphate + H+ + UDP-N-acetylmuramoyl-L-alanyl-D-glutamyl-6-carboxy-L-lysyl-D-alanyl- D-alanine  (cytosol)
   Genes: hpye:HPOKI154_03755 or upv:EJN92_15375 or hmo:HM1_1592

Subsystem: Lysine biosynthesis